AGE-RAGE signaling pathway in diabetic complications in The Consensus Genome-Scale Metabolic Model of Yeast
Subsystem of yHMPu5000034710_Kluyveromyces_dobzhanskii (Yeast-Species-GEMs, models), a genome-scale metabolic model of The Consensus Genome-Scale Metabolic Model of Yeast. It holds 16 reactions and 1 gene.

reaction | equation | compartment | EC | gene rule | PMID
PI 4,5-P2 phospholipase C (1-16:0, 2-16:1), cytoplasm | H2O + 1-phosphatidyl-1D-myo-inositol 4,5-bisphosphate (1-16:0, 2-16:1) -> H+ + diglyceride (1-16:0, 2-16:1) + 1D-myo-inositol 1,4,5-trisphosphate | cytoplasm | 3.1.4.11 | PLC1 [A0A0A8L594_9SACH] | -
PI 4,5-P2 phospholipase C (1-16:1, 2-16:1), cytoplasm | H2O + 1-phosphatidyl-1D-myo-inositol 4,5-bisphosphate (1-16:1, 2-16:1) -> H+ + 1D-myo-inositol 1,4,5-trisphosphate + diglyceride (1-16:1, 2-16:1) | cytoplasm | 3.1.4.11 | PLC1 [A0A0A8L594_9SACH] | -
PI 4,5-P2 phospholipase C (1-18:0, 2-16:1), cytoplasm | H2O + 1-phosphatidyl-1D-myo-inositol 4,5-bisphosphate (1-18:0, 2-16:1) -> H+ + 1D-myo-inositol 1,4,5-trisphosphate + diglyceride (1-18:0, 2-16:1) | cytoplasm | 3.1.4.11 | PLC1 [A0A0A8L594_9SACH] | -
PI 4,5-P2 phospholipase C (1-18:1, 2-16:1), cytoplasm | H2O + 1-phosphatidyl-1D-myo-inositol 4,5-bisphosphate (1-18:1, 2-16:1) -> H+ + 1D-myo-inositol 1,4,5-trisphosphate + diglyceride (1-18:1, 2-16:1) | cytoplasm | 3.1.4.11 | PLC1 [A0A0A8L594_9SACH] | -
PI 4,5-P2 phospholipase C (1-16:0, 2-18:1), cytoplasm | H2O + 1-phosphatidyl-1D-myo-inositol 4,5-bisphosphate (1-16:0, 2-18:1) -> H+ + 1D-myo-inositol 1,4,5-trisphosphate + diglyceride (1-16:0, 2-18:1) | cytoplasm | 3.1.4.11 | PLC1 [A0A0A8L594_9SACH] | -
PI 4,5-P2 phospholipase C (1-16:1, 2-18:1), cytoplasm | H2O + 1-phosphatidyl-1D-myo-inositol 4,5-bisphosphate (1-16:1, 2-18:1) -> H+ + 1D-myo-inositol 1,4,5-trisphosphate + diglyceride (1-16:1, 2-18:1) | cytoplasm | 3.1.4.11 | PLC1 [A0A0A8L594_9SACH] | -
PI 4,5-P2 phospholipase C (1-18:0, 2-18:1), cytoplasm | H2O + 1-phosphatidyl-1D-myo-inositol 4,5-bisphosphate (1-18:0, 2-18:1) -> H+ + 1D-myo-inositol 1,4,5-trisphosphate + diglyceride (1-18:0, 2-18:1) | cytoplasm | 3.1.4.11 | PLC1 [A0A0A8L594_9SACH] | -
PI 4,5-P2 phospholipase C (1-18:1, 2-18:1), cytoplasm | H2O + 1-phosphatidyl-1D-myo-inositol 4,5-bisphosphate (1-18:1, 2-18:1) -> H+ + 1D-myo-inositol 1,4,5-trisphosphate + diglyceride (1-18:1, 2-18:1) | cytoplasm | 3.1.4.11 | PLC1 [A0A0A8L594_9SACH] | -
PI 4,5-P2 phospholipase C (1-16:0, 2-16:1), nucleus | H2O + 1-phosphatidyl-1D-myo-inositol 4,5-bisphosphate (1-16:0, 2-16:1) -> 1D-myo-inositol 1,4,5-trisphosphate + H+ + diglyceride (1-16:0, 2-16:1) | nucleus | 3.1.4.11 | PLC1 [A0A0A8L594_9SACH] | -
PI 4,5-P2 phospholipase C (1-16:1, 2-16:1), nucleus | H2O + 1-phosphatidyl-1D-myo-inositol 4,5-bisphosphate (1-16:1, 2-16:1) -> 1D-myo-inositol 1,4,5-trisphosphate + H+ + diglyceride (1-16:1, 2-16:1) | nucleus | 3.1.4.11 | PLC1 [A0A0A8L594_9SACH] | -
PI 4,5-P2 phospholipase C (1-18:0, 2-16:1), nucleus | H2O + 1-phosphatidyl-1D-myo-inositol 4,5-bisphosphate (1-18:0, 2-16:1) -> 1D-myo-inositol 1,4,5-trisphosphate + H+ + diglyceride (1-18:0, 2-16:1) | nucleus | 3.1.4.11 | PLC1 [A0A0A8L594_9SACH] | -
PI 4,5-P2 phospholipase C (1-18:1, 2-16:1), nucleus | H2O + 1-phosphatidyl-1D-myo-inositol 4,5-bisphosphate (1-18:1, 2-16:1) -> 1D-myo-inositol 1,4,5-trisphosphate + H+ + diglyceride (1-18:1, 2-16:1) | nucleus | 3.1.4.11 | PLC1 [A0A0A8L594_9SACH] | -
PI 4,5-P2 phospholipase C (1-16:0, 2-18:1), nucleus | H2O + 1-phosphatidyl-1D-myo-inositol 4,5-bisphosphate (1-16:0, 2-18:1) -> 1D-myo-inositol 1,4,5-trisphosphate + H+ + diglyceride (1-16:0, 2-18:1) | nucleus | 3.1.4.11 | PLC1 [A0A0A8L594_9SACH] | -
PI 4,5-P2 phospholipase C (1-16:1, 2-18:1), nucleus | H2O + 1-phosphatidyl-1D-myo-inositol 4,5-bisphosphate (1-16:1, 2-18:1) -> 1D-myo-inositol 1,4,5-trisphosphate + H+ + diglyceride (1-16:1, 2-18:1) | nucleus | 3.1.4.11 | PLC1 [A0A0A8L594_9SACH] | -
PI 4,5-P2 phospholipase C (1-18:0, 2-18:1), nucleus | H2O + 1-phosphatidyl-1D-myo-inositol 4,5-bisphosphate (1-18:0, 2-18:1) -> 1D-myo-inositol 1,4,5-trisphosphate + H+ + diglyceride (1-18:0, 2-18:1) | nucleus | 3.1.4.11 | PLC1 [A0A0A8L594_9SACH] | -
PI 4,5-P2 phospholipase C (1-18:1, 2-18:1), nucleus | H2O + 1-phosphatidyl-1D-myo-inositol 4,5-bisphosphate (1-18:1, 2-18:1) -> 1D-myo-inositol 1,4,5-trisphosphate + H+ + diglyceride (1-18:1, 2-18:1) | nucleus | 3.1.4.11 | PLC1 [A0A0A8L594_9SACH] | -